One subsystem of Path2Models BMID000000140916, a genome-scale metabolic model of Pyrococcus kodakaraensis (strain ATCC BAA-918 / JCM 12380 / KOD1): 9 reactions and 3 genes.
The model assigns no subsystems; reactions are grouped by the KEGG pathway of their KEGG reaction, so a group may be only a fragment of its pathway. Arrows are two-way because the pipeline did not curate directions.

1. R07763, EC 1.1.1.100
   H(+) + 3-Oxostearoyl-[acp] + NADPH <-> 3-Hydroxyoctadecanoyl-[acp] + NADP(+)  (intracellular)
   Genes: TK_RS03640 [TK0736]
   KEGG R07763

2. (3R)-3-Hydroxypalmitoyl-[acyl-carrier-protein]:NADP+ oxidoreductase, EC 1.1.1.100, 2.3.1.85, 2.3.1.86
   H(+) + 3-oxopalmitoyl-[acyl-carrier protein] + NADPH <-> (3R)-3-Hydroxypalmitoyl-[acyl-carrier protein] + NADP(+)  (intracellular)
   Genes: TK_RS03640 [TK0736]
   KEGG R04543

3. (3R)-3-Hydroxytetradecanoyl-[acyl-carrier-protein]:NADP+ oxidoreductase, EC 1.1.1.100, 2.3.1.85, 2.3.1.86
   H(+) + 3-Oxotetradecanoyl-[acp] + NADPH <-> (3R)-3-Hydroxytetradecanoyl-[acyl-carrier protein] + NADP(+)  (intracellular)
   Genes: TK_RS03640 [TK0736]
   KEGG R04566

4. (3R)-3-Hydroxydodecanoyl-[acyl-carrier-protein]:NADP+ oxidoreductase, EC 1.1.1.100, 2.3.1.85, 2.3.1.86
   H(+) + 3-Oxododecanoyl-[acp] + NADPH <-> (R)-3-Hydroxydodecanoyl-[acp] + NADP(+)  (intracellular)
   Genes: TK_RS03640 [TK0736]
   KEGG R04964

5. (3R)-3-Hydroxydecanoyl-[acyl-carrier-protein]:NADP+ oxidoreductase, EC 1.1.1.100, 2.3.1.85, 2.3.1.86
   H(+) + 3-Oxodecanoyl-[acp] + NADPH <-> (3R)-3-Hydroxydecanoyl-[acyl-carrier protein] + NADP(+)  (intracellular)
   Genes: TK_RS03640 [TK0736]
   KEGG R04534

6. (3R)-3-Hydroxyoctanoyl-[acyl-carrier-protein]:NADP+ oxidoreductase, EC 1.1.1.100, 2.3.1.85, 2.3.1.86
   H(+) + 3-Oxooctanoyl-[acp] + NADPH <-> (3R)-3-Hydroxyoctanoyl-[acyl-carrier protein] + NADP(+)  (intracellular)
   Genes: TK_RS03640 [TK0736]
   KEGG R04536

7. (3R)-3-Hydroxyhexanoyl-[acyl-carrier-protein]:NADP+ oxidoreductase, EC 1.1.1.100, 2.3.1.85, 2.3.1.86
   H(+) + 3-Oxohexanoyl-[acp] + NADPH <-> (R)-3-Hydroxyhexanoyl-[acp] + NADP(+)  (intracellular)
   Genes: TK_RS03640 [TK0736]
   KEGG R04953

8. (3R)-3-Hydroxybutanoyl-[acyl-carrier protein]:NADP+ oxidoreductase, EC 1.1.1.100, 2.3.1.85, 2.3.1.86
   H(+) + acetoacetyl-[acyl-carrier protein] + NADPH <-> NADP(+) + (3R)-3-Hydroxybutanoyl-[acyl-carrier protein]  (intracellular)
   Genes: TK_RS03640 [TK0736]
   KEGG R04533

9. Palmitate:CoA ligase (AMP-forming), EC 6.2.1.12, 6.2.1.3
   diphosphate(3-) + AMP + palmitoyl-CoA <-> palmitate + CoA + ATP  (intracellular)
   Genes: MetaCyc_GH72_957_MONOMER or MetaCyc_GH72_2169_MONOMER
   KEGG R01280

Subsystem: Fatty acid biosynthesis